Lactobacillus sp. HMSC056D05 (Tjmoutinho/Lactobacillus): Ascorbate and aldarate metabolism
Organism: Lactobacillus sp. HMSC056D05
3 reactions and 4 genes.
The model file names no subsystems; reactions are grouped by the subsystem or pathway that their identifiers have in BiGG, VMH, KEGG or MetaCyc, so a group may be only a fragment of its pathway.

1. galactarate hydro-lyase (5-dehydro-4-deoxy-D-glucarate-forming), EC 4.2.1.42
   D-Mucic acid => H2O + 5-Dehydro-4-deoxy-D-glucarate  (cytosol)
   Genes: 1739473_._3_._peg_._2305

2. L-ascorbate 6-phosphate lactonase, EC 3.1.1.-
   H2O + L-Ascorbate 6-phosphate => 3-keto-L-gulonate-6-phosphate  (cytosol)
   Genes: 1739473_._3_._peg_._1611 or 1739473_._3_._peg_._258

3. rxn07493, EC 2.7.7.-, 2.7.7.69
   Phosphate + H+ + GDP-L-galactose <=> GDP + L-Galactose 1-phosphate  (cytosol)
   Genes: 1739473_._3_._peg_._1666

Genes: 1739473_._3_._peg_._2305, 1739473_._3_._peg_._1611, 1739473_._3_._peg_._258, 1739473_._3_._peg_._1666